# Cardiolipin Biosynthesis CL(10:0/12:0/i-13:0/20:0) (SMP0598627)

Organism: Rattus norvegicus
Category: Metabolite Pathway / Metabolic
Propagated by homology from SMP0176793

## Description
Cardiolipin (CL) is an important component of the inner mitochondrial membrane where it constitutes about 20% of the total lipid composition. It is essential for the optimal function of numerous enzymes that are involved in mitochondrial energy metabolism (Wikipedia). Cardiolipin biosynthesis occurs mainly in the mitochondria, but there also exists an alternative synthesis route for CDP-diacylglycerol that takes place in the endoplasmic reticulum. This second route may supplement this pathway. All membrane-localized enzymes are coloured dark green in the image. First, dihydroxyacetone phosphate (or glycerone phosphate) from glycolysis is used by the cytosolic enzyme glycerol-3-phosphate dehydrogenase [NAD(+)] to synthesize sn-glycerol 3-phosphate. Second, the mitochondrial outer membrane enzyme glycerol-3-phosphate acyltransferase esterifies an acyl-group to the sn-1 position of sn-glycerol 3-phosphate to form 1-acyl-sn-glycerol 3-phosphate (lysophosphatidic acid or LPA). Third, the enzyme 1-acyl-sn-glycerol-3-phosphate acyltransferase converts LPA into phosphatidic acid (PA or 1,2-diacyl-sn-glycerol 3-phosphate) by esterifying an acyl-group to the sn-2 position of the glycerol backbone. PA is then transferred to the inner mitochondrial membrane to continue cardiolipin synthesis. Fourth, magnesium-dependent phosphatidate cytidylyltransferase catalyzes the conversion of PA into CDP-diacylglycerol. Fifth, CDP-diacylglycerol--glycerol-3-phosphate 3-phosphatidyltransferase synthesizes phosphatidylglycerophosphate (PGP). Sixth, phosphatidylglycerophosphatase and protein-tyrosine phosphatase dephosphorylates PGP to form phosphatidylglycerol (PG). Last, cardiolipin synthase catalyzes the synthesis of cardiolipin by transferring a phosphatidyl group from a second CDP-diacylglycerol to PG. It requires a divalent metal cation cofactor.

## References
PMID 15057822, PMID 22673903, PMID 15489334, PMID 15632090